364317.0 (lanl/friendlyNets): Riboflavin metabolism
Organism: Verminephrobacter eiseniae
9 reactions and 5 genes.
The model file names no subsystems; reactions are grouped by the subsystem or pathway that their identifiers have in BiGG, VMH, KEGG or MetaCyc, so a group may be only a fragment of its pathway.

reaction | equation | compartment | EC | gene rule | PMID
rxn05040_c0: D-ribulose 5-phosphate formate-lyase (L-3,4-dihydroxybutan-2-one 4-phosphate-forming) | D-Ribulose5-phosphate => Formate + 3-4-dihydroxy-2-butanone4-phosphate + H+ | cytosol | 4.1.99.12 | WP_265307124.1 | -
rxn03080_c0: 5-amino-6-(D-ribitylamino)uracil butanedionetransferase | 4--1-D-Ribitylamino-5-aminouracil + 3-4-dihydroxy-2-butanone4-phosphate => 6-7-Dimethyl-8--1-D-ribityllumazine + 2 H2O + Phosphate + H+ | cytosol | 2.5.1.78 | WP_011812462.1 | -
rxn00048_c0: 6,7-Dimethyl-8-(1-D-ribityl)lumazine:6,7-dimethyl-8-(1-D-ribityl)lumazine 2,3-butanediyltransferase | H+ + 2 6-7-Dimethyl-8--1-D-ribityllumazine => Riboflavin + 4--1-D-Ribitylamino-5-aminouracil | cytosol | 2.5.1.9 | WP_265299219.1 | -
rxn00392_c0: ATP:riboflavin 5'-phosphotransferase | Riboflavin + ATP => FMN + ADP + H+ | cytosol | 2.7.1.26 | WP_265303672.1 | -
rxn00122_c0: ATP:FMN adenylyltransferase | ATP + FMN => PPi + FAD | cytosol | 2.7.7.2 | WP_265303672.1 | -
rxn00300_c0: GTP 7,8-8,9-dihydrolase (diphosphate-forming) | 3 H2O + GTP => 2,5-Diamino-6-(5'-phosphoribosylamino)-4-pyrimidineone + PPi + Formate + 3 H+ | cytosol | 3.5.4.25 | WP_265307124.1 | -
rxn02475_c0: 2,5-Diamino-6-hydroxy-4-(5-phosphoribosylamino)-pyrimidine 2-aminohydrolase | H2O + H+ + 2,5-Diamino-6-(5'-phosphoribosylamino)-4-pyrimidineone => 5-Amino-6--5-phosphoribosylaminouracil + NH3 | cytosol | 3.5.4.26 | WP_265304177.1 | -
rxn02474_c0: 5-amino-6-(5-phosphoribitylamino)uracil:NADP+ 1'-oxidoreductase | 5-Amino-6--5-phosphoribitylaminouracil + NADP <=> NADPH + H+ + 5-Amino-6--5-phosphoribosylaminouracil | cytosol | 1.1.1.193 | WP_265304177.1 | -
rxn10506_c0: 2,5-diamino-6-ribitylamino-4(3H)-pyrimidinone 5'-phosphate deaminase | 2,5-diamino-6-ribitylamino-4(3H)-pyrimidinone 5'-phosphate + H2O + H+ => NH3 + 5-Amino-6--5-phosphoribitylaminouracil | cytosol | 3.5.4.- | WP_265304177.1 | -